Nostoc-punctiforme (paromita98/RECONSTRUCTION-OF-GENOME-SCALE-METABOLIC-MODEL): protocatechuate degradation I (meta-cleavage pathway)
Organism: Nostoc punctiforme
3 reactions and 3 genes.

- H+ + Oxaloacetate → CO2 + Pyruvate in the cytosol. oxaloacetate carboxy-lyase (pyruvate-forming) (EC 1.1.1.38), encoded by NC_010628_1_1214588_1215763.
- (2R)-2-hydroxy-4-oxopentanedioate ⇌ Pyruvate + Glyoxalate in the cytosol. D-4-Hydroxy-2-oxoglutarate glyoxylate-lyase (EC 4.1.2.55, 4.1.2.14), no gene assigned.
- H2O + NAD + 5-Carboxymethyl-2-hydroxymuconic semialdehyde ⇌ 2 H+ + NADH + 5-Carboxymethyl-2-hydroxymuconate in the cytosol. 5-carboxymethyl-2-hydroxymuconic-semialdehyde:NAD+ oxidoreductase (EC 1.2.1.60), encoded by NC_010628_1_1438451_1439875 or NC_010628_1_6551287_6552795.

Genes: NC_010628_1_1214588_1215763, NC_010628_1_1438451_1439875, NC_010628_1_6551287_6552795